One subsystem of SRR9275152.asm1 (Gibbons-Lab/2021_microbiome_course_data), a genome-scale metabolic model of an organism or community that the file does not name: 6 reactions.
The model file names no subsystems; reactions are grouped by the subsystem or pathway that their identifiers have in BiGG, VMH, KEGG or MetaCyc, so a group may be only a fragment of its pathway.

reaction | equation | compartment | EC | gene rule | PMID
4 hydroxybenzoate NADPHoxygen oxidoreductase  3 hydroxylating | 4-Hydroxybenzoate + H+ + NADPH + O2 => 3,4-Dihydroxybenzoate + H2O + NADP+ | cytosol | 1.14.13.2, 1.14.13.33 | - | -
Protocatechuate 3 4 dioxygenase | 3,4-Dihydroxybenzoate + O2 => Cis,cis-Butadiene-1,2,4-tricarboxylate + 2 H+ | cytosol | 1.13.11.3 | - | -
3 carboxy cis cis muconate cycloisomerase | Cis,cis-Butadiene-1,2,4-tricarboxylate + H+ => 4-Carboxymuconolactone | cytosol | 5.5.1.2 | - | -
Dehydroshikimate dehydratase | 3-Dehydroshikimate => 3,4-Dihydroxybenzoate + H2O | cytosol | 4.2.1.118 | - | -
3-oxoadipate enol-lactone hydrolase | 5-Oxo-4,5-dihydrofuran-2-acetate + H2O => 3-Oxoadipate + H+ | cytosol | 3.1.1.24 | - | -
3-oxoadipate CoA-transferase | 3-Oxoadipate + Succinyl-CoA => 3-Oxoadipyl-CoA + Succinate | cytosol | 2.8.3.6 | - | -

Subsystem: Aromatic Compounds Degradation, B Ketoadipate pathway